One subsystem of KBase model GCF_000511405.1, a genome-scale metabolic model of Paenibacillus larvae subsp. larvae DSM 25430: 4 reactions and 6 genes.
The model file names no subsystems; reactions are grouped by the subsystem or pathway that their identifiers have in BiGG, VMH, KEGG or MetaCyc, so a group may be only a fragment of its pathway.

- ATP + D-fructose-1-phosphate <=> ADP + H+ + D-fructose-1,6-bisphosphate in the cytosol. ATP:D-fructose-1-phosphate 6-phosphotransferase (EC 2.7.1.56), encoded by ERIC2_RS08070 and ERIC2_RS17590 and ERIC2_RS05895.
- D-fructose-1-phosphate <=> Glycerone-phosphate + D-Glyceraldehyde in the cytosol. D-Fructose 1-phosphate D-glyceraldehyde-3-phosphate-lyase (EC 4.1.2.13), encoded by ERIC2_RS18625.
- D-mannose-6-phosphate <=> D-Mannose1-phosphate in the cytosol. D-Mannose 6-phosphate 1,6-phosphomutase (EC 5.4.2.8), encoded by ERIC2_RS00405.
- GDP + D-Mannose1-phosphate <=> Phosphate + GDP-mannose in the cytosol. GDP:D-mannose-1-phosphate guanylyltransferase (EC 2.7.7.22), encoded by ERIC2_RS01425.

Genes: ERIC2_RS08070, ERIC2_RS17590, ERIC2_RS05895, ERIC2_RS18625, ERIC2_RS01425, ERIC2_RS00405

Subsystem: Fructose and mannose metabolism